One subsystem of Model Exported from COBRA Toolbox (emilpaulitz/PCM), a genome-scale metabolic model of Arabidopsis thaliana: 11 reactions and 5 genes.

- 4 H2O, water + Guanosine triphosphate <=> 2 Orthophosphate + Formate + H+, proton + 2,5-Diamino-6-(5-phospho-D-ribosylamino)pyrimidin-4(3H)-one in the chloroplast. GTP 7,8-8,9-dihydrolase (diphosphate-forming) (EC 3.5.4.25), encoded by lcl_JABCRI010000002.1_prot_KAF8411414.1_1585.
- H2O, water + 5-Amino-6-(5'-phospho-D-ribitylamino)uracil <=> Orthophosphate + 2 H+, proton + 5-Amino-6-(1-D-ribitylamino)uracil in the chloroplast. 5-amino-6-(5-phospho-D-ribitylamino)uracil phosphohydrolase (EC 3.1.3.104), no gene assigned.
- H+, proton + Ribulose 5-phosphate => Formate + L-3,4-Dihydroxybutan-2-one 4-phosphate in the chloroplast. D-ribulose 5-phosphate formate-lyase (L-3,4-dihydroxybutan-2-one 4-phosphate-forming) (EC 4.1.99.12), encoded by HHK36_003963 or HHK36_009542 or lcl_JABCRI010000002.1_prot_KAF8411414.1_1585.
- 5-Amino-6-(1-D-ribitylamino)uracil + L-3,4-Dihydroxybutan-2-one 4-phosphate <=> 2 H2O, water + Orthophosphate + 2 H+, proton + 6,7-Dimethyl-8-(D-ribityl)lumazine in the chloroplast. lumazine synthase; 2.5.1.78, encoded by lcl_JABCRI010000008.1_prot_KAF8402439.1_1257.
- H2O, water + H+, proton + 2,5-Diamino-6-(5-phospho-D-ribosylamino)pyrimidin-4(3H)-one => Ammonia + 5-Amino-6-(5'-phosphoribosylamino)uracil in the chloroplast. diaminohydroxyphosphoribosylaminopyrimidine deaminase; 3.5.4.26, encoded by HHK36_027726.
- NADPH + H+, proton + 5-Amino-6-(5'-phosphoribosylamino)uracil => NADP+ + 5-Amino-6-(5'-phospho-D-ribitylamino)uracil in the chloroplast. aminodioxyphosphoribosylaminopyrimidine reductase; 1.1.1.193, no gene assigned.
- Adenosine 5-triphosphate + H+, proton + Riboflavin => Adenosine 5-diphosphate + FMN; Riboflavin-5-phosphate in the chloroplast. riboflavin kinase; 2.7.1.26, no gene assigned.
- Adenosine 5-triphosphate + H+, proton + FMN; Riboflavin-5-phosphate => Diphosphate, Pyrophosphate + FAD; Flavin adenine dinucleotide in the chloroplast. FAD synthase; 2.7.7.2, no gene assigned.
- NADPH + H+, proton + FAD; Flavin adenine dinucleotide <=> NADP+ + FADH2 in the chloroplast. FADH2:NADP+ oxidoreductase (EC 1.5.1.30, 1.5.1.45), encoded by unknown gene. Added for modeling purpose. Some way of activating FAD must be present
- 2 6,7-Dimethyl-8-(D-ribityl)lumazine => 5-Amino-6-(1-D-ribitylamino)uracil + Riboflavin in the chloroplast. riboflavin synthase; 2.5.1.9, no gene assigned.
- Riboflavin [chloroplast] => Riboflavin [cytosol]. riboflavin transporter, no gene assigned. Riboflavin produced in chloroplasts and metabolized in plastid, cytosol, mitochondrion according to Sandoval et al 2008 ( 10.1074/jbc.M803416200 )

Genes: lcl_JABCRI010000002.1_prot_KAF8411414.1_1585, HHK36_003963, HHK36_009542, HHK36_027726, lcl_JABCRI010000008.1_prot_KAF8402439.1_1257

Subsystem: Riboflavin metabolism